Xenobiotics metabolism in Escherichia coli KTE160
Subsystem of AGORA2 Escherichia coli KTE160, a genome-scale metabolic model of Escherichia coli KTE160, version 2.01. It holds 34 reactions and 41 genes.

reaction | equation | compartment | EC | gene rule | PMID
2-Aryl-2-methylmalonate carboxy-lyase | 2-Aryl-2-methylmalonate + H+ ⇌ 2-Arylpropionate + CO2 | cytosol | - | WP_001283506.1 or WKE_RS10985 | -
alcophosphamide:NAD+ oxidoreductase | Aldophosphamide + H+ + NADH ⇌ Alcophosphamide + NAD+ | cytosol | - | WKE_RS15770 or WKE_RS20985 or WP_000737369.1 or WKE_RS01155 or WKE_RS16630 or WKE_RS19300 or WKE_RS03235 or WP_000234746.1 or WKE_RS04855 | -
2-carboxybenzaldehyde dehydrogenase | H2O + NAD+ + o-Formylbenzoic acid ⇌ 2 H+ + NADH + Phthalate | cytosol | - | WKE_RS05790 or WP_001289179.1 or WP_000799949.1 | -
Cyclohexylamine:oxygen oxidoreductase (deaminating) | Cyclohexylamine + H2O + O2 → Cyclohexanone + Hydrogen peroxide + Ammonium | cytosol | - | WKE_RS10095 or WP_001094473.1 | -
cis-3-Chloro-2-propene-1-ol:NAD+ oxidoreductase | cis-3-Chloro-2-propene-1-ol + NAD+ ⇌ cis-3-Chloroallyl aldehyde + H+ + NADH | cytosol | - | WKE_RS04855 or WP_000234746.1 or WKE_RS19300 or WKE_RS03235 or WKE_RS01155 or WKE_RS16630 or WP_000737369.1 or WKE_RS20985 or WKE_RS15770 | -
Cephalosporin-C acetylhdrolase | Cephalosporin C + H2O ⇌ Acetate + Deacetylcephalosporin C + H+ | cytosol | - | WP_001298606.1 | -
Malonyl-CoA:3,4-dichloroaniline N-malonyltransferase | 3,4-Dichloroaniline + Malonyl-CoA ⇌ N-(3,4-Dichlorophenyl)-malonamate + CoA | cytosol | - | WKE_RS15840 or WP_000187876.1 | -
Dichloromethane chloride-lyase (chloride-hydrolysing) | Dichloromethane + H2O ⇌ 2 Hydrochloric Acid + formaldehyde | cytosol | - | WKE_RS03685 or WP_000281692.1 or WKE_RS07740 | -
formaldehyde:NAD+ oxidoreductase (mycothiol-formylating) | formaldehyde + Mycothiol + NAD+ ⇌ H+ + NADH + S-Formylmycothiol | cytosol | - | WP_000799949.1 or WP_001289179.1 or WKE_RS05790 | -
5,6-dihydro-5-fluorouracil amidohydrolase | 5,6-Dihydro-5-fluorouracil + H2O ⇌ alpha-Fluoro-beta-ureidopropionic acid + H+ | cytosol | - | WKE_RS01715 or WKE_RS13105 or WKE_RS00185 | -
5-deoxy-5-fluorocytidine aminohydrolase | 5-Deoxy-5-fluorocytidine + H2O + H+ ⇌ 5-Deoxy-5-fluorouridine + Ammonium | cytosol | - | WKE_RS20055 | -
N-Formimino-L-aspartate iminohydrolase | H2O + N-Formimino-L-aspartate ⇌ N-Formyl-L-aspartate + Ammonium | cytosol | - | WKE_RS20120 | -
ATP:5-fluorodeoxyuridine 5-phosphotransferase | 5-Fluorodeoxyuridine + ATP ⇌ 5-Fluorodeoxyuridine monophosphate + ADP | cytosol | - | WP_001173653.1 | -
ATP:5-fluorouridine 5-phosphotransferase | 5-Fluorouridine + ATP ⇌ 5-Fluorouridine monophosphate + ADP | cytosol | - | WP_000808349.1 or WKE_RS09180 | -
5-fluorouridine monophosphate:diphosphate phospho-alpha-D-ribosyl-transferase | 5-Fluorouracil + H+ + 5-Phospho-alpha-D-ribose 1-diphosphate ⇌ 5-Fluorouridine monophosphate + Diphosphate | cytosol | - | WP_000334221.1 or WKE_RS11235 | -
ATP:guanidinoethyyl-methyl-phosphate phosphotransferase | ATP + Guanidinoethyl methyl phosphate ⇌ ADP + H+ + N-Phosphoguanidinoethyl methyl phosphate | cytosol | - | WP_001296288.1 or WKE_RS10450 | -
4-Hydroxybenzoylformate carboxy-lyase | 4-Hydroxybenzoylformate + H+ ⇌ 4-Hydroxybenzaldehyde (iJN746) + CO2 | cytosol | - | WKE_RS0123685 | -
Trichloroethanol:NAD+ Oxidoreductase | Chloral Hydrate + H+ + NADH → Trichloroethanol + H2O + NAD+ | cytosol | 1.1.1.1 | WKE_RS01155 or WKE_RS16630 or WKE_RS04855 or WP_000234746.1 or WKE_RS03235 or WKE_RS19300 or WKE_RS20985 or WKE_RS15770 or WP_000737369.1 | -
4-Hydroxymethylsalicylaldehyde: NAD+ Oxidoreductase | 2-Hydroxy-4-hydroxymethyl-benzaldehyde + H2O + NAD+ ⇌ 4-Hydroxymethylsalicylate + 2 H+ + NADH | cytosol | - | WKE_RS05790 or WP_000799949.1 or WP_001289179.1 | -
1-Hydroxy-2-naphthaldehyde: NAD+ Oxidoreductase | 1-Hydroxy-2-naphthaldehyde + H2O + NAD+ ⇌ 1-Hydroxy-2-naphthoate + 2 H+ + NADH | cytosol | - | WP_001289179.1 or WP_000799949.1 or WKE_RS05790 | -
2-hydroxy-6-oxocyclohexane-1-carbonyl-CoA hydrolase (decyclizing) | 6-Oxo-2-hydroxycyclohexane-1-carboxyl-CoA + H2O ⇌ 3-Hydroxypimelyl-CoA + H+ | cytosol | - | WKE_RS12075 or WKE_RS20910 | -
4-hydroxy-5-phenyltetrahydro-1,3-oxazin-2-one:NAD+ oxidoreductase | 4-Hydroxy-5-phenyltetrahydro-1,3-oxazin-2-one + NAD+ ⇌ 5-Phenyl-1,3-oxazinane-2,4-dione + H+ + NADH | cytosol | - | WKE_RS19300 or WKE_RS03235 or WP_000234746.1 or WKE_RS04855 or WKE_RS16630 or WKE_RS01155 or WP_000737369.1 or WKE_RS15770 or WKE_RS20985 | -
3-Isopropylbut-3-enoyl-CoA thioesterase | 3-Isopropylbut-3-enoyl-CoA + H2O ⇌ 3-Isopropylbut-3-enoic acid + CoA + 2 H+ | cytosol | - | WKE_RS20910 or WKE_RS12075 | -
2-Ketocyclohexane-1-carboxyl-CoA Hydrolase | 2-Oxocyclohexane-1-carbonyl-CoA + H2O ⇌ 2 H+ + Pimeloyl-CoA | cytosol | - | WKE_RS20910 or WKE_RS12075 | -
ATP:5-methyldeoxycytidine-5-phosphate phosphotransferase | ATP + Deoxy-5-methylcytidylate ⇌ 5-Methyldeoxycytidine diphosphate + ADP | cytosol | - | WP_000224573.1 | -
3-Methylsalicylaldehyde: NAD+ Oxidoreductase | H2O + 2-Hydroxy-3-methylbenzaldehyde + NAD+ ⇌ 3-Methylsalicylate + 2 H+ + NADH | cytosol | - | WKE_RS05790 or WP_000799949.1 or WP_001289179.1 | -
1-Naphthaldehyde: NAD+ Oxidoreductase | 1-Naphthaldehyde + H2O + NAD+ ⇌ alpha-Naphthoic acid + 2 H+ + NADH | cytosol | - | WKE_RS05790 or WP_000799949.1 or WP_001289179.1 | -
2-Naphthaldehyde: NAD+ Oxidoreductase | 2-Naphthaldehyde + H2O + NAD+ ⇌ beta-Naphthoic acid + 2 H+ + NADH | cytosol | - | WP_000799949.1 or WP_001289179.1 or WKE_RS05790 | -
Penicillin hydrolase | H2O + Penicillin ⇌ H+ + Penicilloic acid | cytosol | - | WKE_RS13105 or WKE_RS00185 or WKE_RS01715 | -
Penicillin G Hydrolase | H2O + Penicillin G → Benzylpenicilloic acid + H+ | cytosol | - | WKE_RS00185 or WKE_RS13105 or WKE_RS01715 | -
2-phenyl-1,3-propanediol monocarbamate:NAD+ oxidoreductase | 2-Phenyl-1,3-propanediol monocarbamate + NAD+ ⇌ 3-Carbamoyl-2-phenylpropionaldehyde + H+ + NADH | cytosol | - | WKE_RS16630 or WKE_RS01155 or WKE_RS03235 or WKE_RS19300 or WKE_RS04855 or WP_000234746.1 or WKE_RS15770 or WKE_RS20985 or WP_000737369.1 | -
trans-3-Chloro-2-propene-1-ol:NAD+ oxidoreductase | NAD+ + trans-3-Chloro-2-propene-1-ol ⇌ H+ + NADH + trans-3-Chloroallyl aldehyde | cytosol | - | WKE_RS19300 or WKE_RS03235 or WP_000234746.1 or WKE_RS04855 or WKE_RS16630 or WKE_RS01155 or WP_000737369.1 or WKE_RS15770 or WKE_RS20985 | -
6-thioinosine 5-monophosphate:NAD+ oxidoreductase | 6-Thioinosine 5-monophosphate + H2O + NAD+ ⇌ 6-Thioxanthine 5-monophosphate + H+ + NADH | cytosol | - | WP_001296289.1 | -
ATP:viomycin O-phosphotransferase | ATP + Viomycin ⇌ ADP + H+ + O-Phosphoviomycin | cytosol | - | WKE_RS02375 or WP_000002907.1 | -

Genes: WP_001283506.1, WKE_RS10985, WKE_RS15770, WKE_RS20985, WP_000737369.1, WKE_RS01155, WKE_RS16630, WKE_RS19300, WKE_RS03235, WP_000234746.1, WKE_RS04855, WKE_RS05790, WP_001289179.1, WP_000799949.1, WKE_RS10095, WP_001094473.1, WP_001298606.1, WKE_RS15840, WP_000187876.1, WKE_RS03685, WP_000281692.1, WKE_RS07740, WKE_RS01715, WKE_RS13105, WKE_RS00185, WKE_RS20055, WKE_RS20120, WP_001173653.1, WP_000808349.1, WKE_RS09180, WP_000334221.1, WKE_RS11235, WP_001296288.1, WKE_RS10450, WKE_RS0123685, WKE_RS12075, WKE_RS20910, WP_000224573.1, WP_001296289.1, WKE_RS02375, WP_000002907.1